# De Novo Triacylglycerol Biosynthesis TG(16:0/20:4(5Z,8Z,11Z,14Z)/22:0) (SMP0095995, PW097018)

Organism: Drosophila melanogaster
Category: Metabolic

## Description
A triglyceride (TG, triacylglycerol, TAG, or triacylglyceride) is an ester derived from glycerol and three fatty acids. Triglycerides are the main constituents of body fat in humans and other animals, as well as vegetable fat (Wikipedia). De novo biosynthesis of triglycerides is also known as the phosphatidic acid pathway. All membrane-localized enzymes are coloured dark green in the image. First, dihydroxyacetone phosphate (or glycerone phosphate) from glycolysis is used by the cytoplasmic enzyme glycerol-3-phosphate dehydrogenase [NAD(+)] to synthesize sn-glycerol 3-phosphate. Second, the mitochondrial outer membrane enzyme glycerol-3-phosphate acyltransferase esterifies an acyl-group to the sn-1 position of sn-glycerol 3-phosphate to form 1-acyl-sn-glycerol 3-phosphate (lysophosphatidic acid or LPA). The next three steps are localized to the endoplasmic reticulum membrane. The enzyme 1-acyl-sn-glycerol-3-phosphate acyltransferase converts LPA into phosphatidic acid (1,2-diacyl-sn-glycerol 3-phosphate) by esterifying an acyl-group to the sn-2 position of the glycerol backbone. Next, phosphatidate phosphatase catalyzes the conversion of phosphatidic acid into diacylglycerol. Last, the enzyme diacylglycerol O-acyltransferase synthesizes triacylglycerol from diacylglycerol and a fatty acyl-CoA.

## Reactions
1. NADH + Dihydroxyacetone phosphate + Hydrogen Ion => NAD + Glycerol 3-phosphate; catalysed by Glycerol-3-phosphate dehydrogenase [NAD(+)], cytoplasmic (Gpdh)
2. Palmityl-CoA + Glycerol 3-phosphate => Coenzyme A + LPA(16:0/0:0); catalysed by BcDNA.GH07066 (mino)
3. Transport: LPA(16:0/0:0) [Mitochondrial Outer Membrane] => LPA(16:0/0:0) [Endoplasmic Reticulum Membrane]
4. Arachidonyl-CoA + LPA(16:0/0:0) => Coenzyme A + PA(16:0/20:4(5Z,8Z,11Z,14Z)); catalysed by 1-acyl-sn-glycerol-3-phosphate acyltransferase (Agpat1)
5. Water + PA(16:0/20:4(5Z,8Z,11Z,14Z)) => DG(16:0/20:4(5Z,8Z,11Z,14Z)/0:0) + Phosphate; catalysed by Phosphatidate phosphatase (wun)
6. DG(16:0/20:4(5Z,8Z,11Z,14Z)/0:0) + Docosanoyl-CoA => Coenzyme A + TG(16:0/20:4(5Z,8Z,11Z,14Z)/22:0); catalysed by O-acyltransferase (CG8112)

## Linked pathways
Glycolysis via Dihydroxyacetone phosphate

## Proteins
Putative phosphatidate phosphatase (wun, Q9V576); BcDNA.GH07066 (mino, Q9Y137); O-acyltransferase (CG8112, Q8MYW9); 1-acyl-sn-glycerol-3-phosphate acyltransferase (Agpat1, Q9VYJ4); Glycerol-3-phosphate dehydrogenase [NAD(+)], cytoplasmic (Gpdh, Q9VML0)

## Metabolites
Arachidonyl-CoA; Coenzyme A; DG(16:0/20:4(5Z,8Z,11Z,14Z)/0:0); Dihydroxyacetone phosphate; Docosanoyl-CoA; Glycerol 3-phosphate; Hydrogen Ion; LPA(16:0/0:0); NAD; NADH; PA(16:0/20:4(5Z,8Z,11Z,14Z)); Palmityl-CoA; Phosphate; TG(16:0/20:4(5Z,8Z,11Z,14Z)/22:0); Water